One subsystem of 2702.452 (emmamglass/bacterialvaginosis_interactions), a genome-scale metabolic model of Gardnerella vaginalis: 9 reactions and 14 genes.
The model file names no subsystems; reactions are grouped by the subsystem or pathway that their identifiers have in BiGG, VMH, KEGG or MetaCyc, so a group may be only a fragment of its pathway.
Gene identifiers with a prefix, such as gvg:HMPREF0421_20588, appear to be sequence matches in KEGG and can belong to other species.

reaction | equation | compartment | EC | gene rule | PMID
ARGSS | Citrulline + ATP + L-Aspartate -> PPi + AMP + 2 H+ + L-Argininosuccinate | cytosol | 6.3.4.5 | gvg:HMPREF0421_20588 | -
2-(Nomega-L-arginino)succinate arginine-lyase (fumarate-forming) | L-Argininosuccinate <-> L-Arginine + Fumarate | cytosol | 4.3.2.1 | gvg:HMPREF0421_20589 or rsq:Rsph17025_3642 | -
GOGAT | NADP + 2 L-Glutamate <-> 2-Oxoglutarate + NADPH + L-Glutamine + H+ | cytosol | 1.4.1.13 | tle:Tlet_0421 or dps:DP0632 | -
Glutamate Dehydrogenase 2 | H2O + NADP + L-Glutamate <-> NADPH + NH3 + 2-Oxoglutarate + H+ | cytosol | 1.4.1.3, 1.4.1.4 | tle:Tlet_0421 or dps:DP0632 | -
ALT | 2-Oxoglutarate + L-Alanine <-> Pyruvate + L-Glutamate | cytosol | 2.6.1.2 | gvg:HMPREF0421_20798 or gva:HMPREF0424_1311 | -
Glutamate-Ammonia Ligase | ATP + NH3 + L-Glutamate -> ADP + Phosphate + L-Glutamine + H+ | cytosol | 6.3.1.2 | gvg:HMPREF0421_20432 or gva:HMPREF0424_1112 | -
GLUN | H2O + L-Glutamine -> NH3 + L-Glutamate | cytosol | 3.5.1.2, 3.5.1.38, 6.3.5.4 | gvg:HMPREF0421_20757 or haxi:HAALTHF_04080n or gvg:HMPREF0421_20758 | -
Glucosamine--Fructose-6-Phosphate Aminotransferase (Isomerizing) | L-Glutamine + D-fructose-6-phosphate <-> D-Glucosamine phosphate + L-Glutamate | cytosol | 2.6.1.16 | gvh:HMPREF9231_0647 | -
2-oxoglutarate-glutamate aminotransferase | 2-Oxoglutarate + L-Aspartate <-> Oxaloacetate + L-Glutamate | cytosol | 2.6.1.1 | gvg:HMPREF0421_20325 | -

Genes: tle:Tlet_0421, dps:DP0632, gvg:HMPREF0421_20757, haxi:HAALTHF_04080n, gvg:HMPREF0421_20758, gvg:HMPREF0421_20432, gva:HMPREF0424_1112, gvg:HMPREF0421_20798, gva:HMPREF0424_1311, gvh:HMPREF9231_0647, gvg:HMPREF0421_20589, rsq:Rsph17025_3642, gvg:HMPREF0421_20325, gvg:HMPREF0421_20588

Subsystem: Alanine, aspartate and glutamate metabolism